457421.0 (lanl/friendlyNets): Nitrogen metabolism
Organism: Clostridiales bacterium 1_7_47FAA
5 reactions and 12 genes.
The model file names no subsystems; reactions are grouped by the subsystem or pathway that their identifiers have in BiGG, VMH, KEGG or MetaCyc, so a group may be only a fragment of its pathway.

1. ammonium-hydroxide:NADP+ oxidoreductase, EC 1.6.6.-, 1.7.1.15, 1.7.1.4
   Nitrite + 3 NADH + 5 H+ → 2 H2O + 3 NAD + NH3  (cytosol)
   Genes: EEQ57243.1 or EEQ61041.1 or EEQ60499.1 or EEQ56580.1 or EEQ62004.1 or EEQ60680.1 or EEQ57372.1 or EEQ62005.1 or EEQ57244.1 or EEQ62006.1

2. carbonate hydro-lyase (carbon-dioxide-forming), EC 4.2.1.1
   H+ + H2CO3 ⇌ H2O + CO2  (cytosol)
   Genes: EEQ60135.1

3. ammonia:NAD+ oxidoreductase, EC 1.7.1.10, 1.7.99.1
   H2O + NAD + NH3 ⇌ Hydroxylamine + NADH + 2 H+  (cytosol)
   Genes: EEQ61627.1

4. Nitrite reductase (NAD(P)H), EC 1.7.1.4
   3 NADPH + 5 H+ + Nitrite → 2 H2O + 3 NADP + NH3  (cytosol)
   Genes: EEQ57243.1 or EEQ61041.1 or EEQ60499.1 or EEQ56580.1 or EEQ62004.1 or EEQ60680.1 or EEQ57372.1 or EEQ62005.1 or EEQ57244.1

5. carbamate hydro-lyase, EC 3.5.1.110, 4.2.1.104
   Carbamate + 2 H+ → CO2 + NH3  (cytosol)